Pyruvate metabolism in an organism or community that the file does not name
Subsystem of AAA028E20 (joshamilton/Hamilton_acI_2017), a genome-scale metabolic model of an organism or community that the file does not name. It holds 4 reactions and 4 genes.
The model file names no subsystems; reactions are grouped by the subsystem or pathway that their identifiers have in BiGG, VMH, KEGG or MetaCyc, so a group may be only a fragment of its pathway.

1. S-(2-Hydroxyacyl)glutathione hydrolase (rxn01274_c), EC 3.1.2.6
   (R)-S-Lactoylglutathione -> GSH + D-Lactate  (cytosol)
   Genes: AAA028E20_CDS_1236

2. (S)-Malate:NADP+ oxidoreductase(oxaloacetate-decarboxylating) (rxn00161_c), EC 1.1.1.40
   L-Malate -> Pyruvate  (cytosol)
   Genes: AAA028E20_CDS_1811

3. (S)-Lactate:ferricytochrome-c 2-oxidoreductase (rxn00145_c), EC 1.1.2.3
   L-Lactate <-> Pyruvate  (cytosol)
   Genes: AAA028E20_CDS_1601

4. Orthophosphate:oxaloacetate carboxyl-lyase (phosphorylating) (rxn00251_c), EC 4.1.1.31
   Oxaloacetate <-> Phosphoenolpyruvate  (cytosol)
   Genes: AAA028E20_CDS_1351